One subsystem of SGB_006 (petemeng/metagenomics-best-practices), a genome-scale metabolic model of an organism or community that the file does not name: 4 reactions and 4 genes.

1. Carbon-dioxide:ammonia ligase (ADP-forming,carbamate-phosphorylating), EC 6.3.4.16
   H2O + CO2 + 2 ATP + NH3 → Phosphate + 3 H+ + 2 ADP + Carbamoylphosphate  (cytosol)
   Genes: SGB_006__k141_7736_4

2. Carbamoyl-phosphate:L-ornithine carbamoyltransferase, EC 2.1.3.3
   Carbamoylphosphate + Ornithine → Phosphate + H+ + Citrulline  (cytosol)
   Genes: SGB_006__k141_45794_4

3. 2-(Nomega-L-arginino)succinate arginine-lyase (fumarate-forming), EC 4.3.2.1
   L-Argininosuccinate ⇌ Fumarate + L-Arginine  (cytosol)
   Genes: SGB_006__k141_45794_7

4. rxn07456, EC 6.3.5.5
   2 ATP + H2CO3 + NH3 → Phosphate + 2 H+ + 2 ADP + Carbamoylphosphate  (cytosol)
   Genes: SGB_006__k141_15773_2 and SGB_006__k141_7736_4

Subsystem: urea cycle